Urea cycle in an organism or community that the file does not name
Subsystem of Leaf272 (apachecolab/GEM-Generation-Pipeline), a genome-scale metabolic model of an organism or community that the file does not name. It holds 9 reactions and 6 genes.

1. N-acetyl-g-glutamyl-phosphate reductase, EC 1.2.1.38
   N-Acetyl-L-glutamate 5-semialdehyde + Nicotinamide adenine dinucleotide phosphate + Phosphate <-> N-Acetyl-L-glutamyl 5-phosphate + H+ + Nicotinamide adenine dinucleotide phosphate - reduced  (cytosol)
   Genes: WP_056554967.1

2. Glutamate-5-semialdehyde dehydrogenase, EC 1.2.1.41
   L-Glutamate 5-phosphate + H+ + Nicotinamide adenine dinucleotide phosphate - reduced -> L-Glutamate 5-semialdehyde + Nicotinamide adenine dinucleotide phosphate + Phosphate  (cytosol)
   Genes: WP_056576020.1

3. L-glutamate 5-semialdehyde dehydratase (spontaneous)
   L-Glutamate 5-semialdehyde -> 1-Pyrroline-5-carboxylate + H_2O + H+  (cytosol)
   Genes: none (spontaneous)

4. Acetylornithine deacetylase, EC 3.5.1.14, 3.5.1.16
   N2-Acetyl-L-ornithine + H_2O -> Acetate + Ornithine  (cytosol)
   Genes: WP_056574610.1

5. Ornithine carbamoyltransferase, EC 2.1.3.3
   Carbamoyl phosphate + Ornithine <-> L-Citrulline + H+ + Phosphate  (cytosol)
   Genes: WP_055970352.1

6. Glutamate 5 semialdehyde dehydrogenase, EC 1.2.1.41
   L-Glutamate 5-phosphate + H+ + Nicotinamide adenine dinucleotide - reduced -> L-Glutamate 5-semialdehyde + Nicotinamide adenine dinucleotide + Phosphate  (cytosol)
   Genes: WP_056576020.1

7. Ornithine transaminase, EC 2.6.1.13
   2-Oxoglutarate + L Ornithine -> L-Glutamate 5-semialdehyde + L-Glutamate  (cytosol)
   Genes: WP_055968371.1

8. N-acetylglutamate synthase, EC 2.3.1.1
   Acetyl-CoA + L-Glutamate -> N-Acetyl-L-glutamate + Coenzyme A + H+  (cytosol)

9. Spermidine synthase, EC 2.5.1.16
   S-Adenosylmethioninamine + Putrescine -> 5-Methylthioadenosine + H+ + Spermidine  (cytosol)
   Genes: WP_056575632.1